halo_metacycmodel_80 (Halo-GEM): tetrapyrrole biosynthesis II (from glycine)
Organism: an organism that the file does not name
3 reactions and 3 genes.

1. porphobilinogen synthase (PORPHOBILSYNTH-RXN), EC 4.2.1.24
   2 5-aminolevulinate => porphobilinogen + H+ + 2 H2O  (system)
   Genes: g1201

2. porphobilinogen deaminase;hydroxymethylbilane synthase (OHMETHYLBILANESYN-RXN), EC 2.5.1.61
   4 porphobilinogen + H2O => 4 ammonium + preuroporphyrinogen  (system)
   Genes: g1811

3. uroporphyrinogen III synthase;uroporphyrinogen III cosynthetase;uroporphyrinogen-III synthase (UROGENIIISYN-RXN), EC 4.2.1.75
   preuroporphyrinogen => uroporphyrinogen-III + H2O  (system)
   Genes: g1812

Genes: g1812, g1201, g1811